Gut microbiome atlas model msp_1308: Tryptophan metabolism
Organism: Turicibacter sanguinis 2 (metagenomic species pangenome msp_1308)
3 reactions.
The model file names no subsystems; reactions are grouped by the subsystem or pathway that their identifiers have in BiGG, VMH, KEGG or MetaCyc, so a group may be only a fragment of its pathway.

- H2O + NAD + Indoleacetaldehyde -> NADH + 2 H+ + Indoleacetate in the cytosol. Indole-3-acetaldehyde:NAD+ oxidoreductase (EC 1.2.1.3), no gene assigned.
- 2 H2O + 3-Indoleacetonitrile <-> NH3 + Indoleacetate in the cytosol. 3-Indoleacetonitrile aminohydrolase (EC 3.5.5.1), no gene assigned.
- H2O + NAD + 5-Hydroxyindoleacetaldehyde -> NADH + 2 H+ + 5-Hydroxyindoleacetate in the cytosol. 5-Hydroxyindoleacetaldehyde:NAD+ oxidoreductase (EC 1.2.1.3), no gene assigned.